Alanine and Aspartate Metabolism in Escherichia coli (genome 562.12827)
Subsystem of BiGGr 562_12827, a genome-scale metabolic model of Escherichia coli (genome 562.12827). It holds 8 reactions and 12 genes.
The model file names no subsystems; reactions are grouped by the subsystem or pathway that their identifiers have in BiGG, VMH, KEGG or MetaCyc, so a group may be only a fragment of its pathway.

1. alanine racemase, EC 5.1.1.1
   L-alanine ⇌ D-alanine  (cytosol)
   Genes: PFIMIHLI_01087 or PFIMIHLI_04016

2. L-alanine transaminase, EC 2.6.1.2
   2-oxoglutarate(2-) + L-alanine ⇌ L-glutamate(1-) + pyruvate  (cytosol)
   Genes: PFIMIHLI_02260 or PFIMIHLI_02349

3. aspartate transaminase, EC 2.6.1.1
   2-oxoglutarate(2-) + L-aspartate(1-) ⇌ L-glutamate(1-) + oxaloacetate(2-)  (cytosol)
   Genes: PFIMIHLI_00827 or PFIMIHLI_04017

4. L-asparaginase, EC 3.5.1.1, 3.5.1.38, 3.5.5.4
   L-asparagine + H2O → L-aspartate(1-) + ammonium  (periplasm)
   Genes: PFIMIHLI_02914

5. L-aspartase, EC 4.3.1.1
   L-aspartate(1-) → fumarate(2-) + ammonium  (cytosol)
   Genes: PFIMIHLI_04107

6. L-asparaginase, EC 3.5.1.1, 3.5.1.38, 3.5.5.4
   L-asparagine + H2O → L-aspartate(1-) + ammonium  (cytosol)
   Genes: PFIMIHLI_01736 or PFIMIHLI_00727

7. asparagine synthetase, EC 6.3.1.1, 6.3.5.4
   L-aspartate(1-) + ATP(4-) + ammonium → adenosine 5'-monophosphate(2-) + L-asparagine + hydron + diphosphate(3-)  (cytosol)
   Genes: PFIMIHLI_03704 or PFIMIHLI_00571

8. asparagine synthase (glutamine-hydrolysing), EC 6.3.5.4
   L-aspartate(1-) + ATP(4-) + L-glutamine + H2O → adenosine 5'-monophosphate(2-) + L-asparagine + L-glutamate(1-) + hydron + diphosphate(3-)  (cytosol)
   Genes: PFIMIHLI_00571